Fatty acid metabolism - Corynebacterium propinquum
KEGG pathway cprp01212
Organism: Corynebacterium propinquum (Prokaryotes > Bacteria > Actinomycetota > Corynebacterium)
Derived from the reference map by orthology, which does not show that the pathway is active here.
Class: Pathway map

Fatty acid biosynthesis, elongation (module M00083, complete in this genome)
1) Acetyl-[acyl-carrier protein] + Malonyl-[acyl-carrier protein] => Acetoacetyl-[acp]. Acetyl-[acyl-carrier protein] + Malonyl-[acyl-carrier protein] <=> Acetoacetyl-[acp] + CO2 + Acyl-carrier protein (R04355, EC 2.3.1.-). Catalysed by fatty acid synthase, bacteria type: I6I69_04065.
2) Acetoacetyl-[acp] => (3R)-3-Hydroxybutanoyl-[acyl-carrier protein]. (3R)-3-Hydroxybutanoyl-[acyl-carrier protein] + NADP+ <=> Acetoacetyl-[acp] + NADPH + H+ (R04533, EC 1.1.1.100, 2.3.1.-). Catalysed by 3-oxoacyl-[acyl-carrier protein] reductase: I6I69_06660; fatty acid synthase, bacteria type: I6I69_04065.
3) (3R)-3-Hydroxybutanoyl-[acyl-carrier protein] => But-2-enoyl-[acyl-carrier protein]. (3R)-3-Hydroxybutanoyl-[acyl-carrier protein] <=> But-2-enoyl-[acyl-carrier protein] + H2O (R04428, EC 2.3.1.-). Catalysed by fatty acid synthase, bacteria type: I6I69_04065.
4) But-2-enoyl-[acyl-carrier protein] => Butyryl-[acp]. Butyryl-[acp] + NAD+ <=> But-2-enoyl-[acyl-carrier protein] + NADH + H+ (R04429, EC 2.3.1.-). Catalysed by fatty acid synthase, bacteria type: I6I69_04065.
5) Butyryl-[acp] + Malonyl-[acyl-carrier protein] => 3-Oxohexanoyl-[acp]. Butyryl-[acp] + Malonyl-[acyl-carrier protein] <=> 3-Oxohexanoyl-[acp] + CO2 + Acyl-carrier protein (R04952, EC 2.3.1.-). Catalysed by fatty acid synthase, bacteria type: I6I69_04065.
6) 3-Oxohexanoyl-[acp] => (3R)-3-Hydroxyhexanoyl-[acyl-carrier protein]. (3R)-3-Hydroxyhexanoyl-[acyl-carrier protein] + NADP+ <=> 3-Oxohexanoyl-[acp] + NADPH + H+ (R04953, EC 1.1.1.100, 2.3.1.-). Catalysed by 3-oxoacyl-[acyl-carrier protein] reductase: I6I69_06660; fatty acid synthase, bacteria type: I6I69_04065.
7) (3R)-3-Hydroxyhexanoyl-[acyl-carrier protein] => trans-Hex-2-enoyl-[acp]. (3R)-3-Hydroxyhexanoyl-[acyl-carrier protein] <=> trans-Hex-2-enoyl-[acp] + H2O (R04954, EC 2.3.1.-). Catalysed by fatty acid synthase, bacteria type: I6I69_04065.
8) trans-Hex-2-enoyl-[acp] => Hexanoyl-[acp]. Hexanoyl-[acp] + NAD+ <=> trans-Hex-2-enoyl-[acp] + NADH + H+ (R04955, EC 2.3.1.-). Catalysed by fatty acid synthase, bacteria type: I6I69_04065.
9) Hexanoyl-[acp] + Malonyl-[acyl-carrier protein] => 3-Oxooctanoyl-[acp]. Hexanoyl-[acp] + Malonyl-[acyl-carrier protein] <=> 3-Oxooctanoyl-[acp] + CO2 + Acyl-carrier protein (R04957, EC 2.3.1.-). Catalysed by fatty acid synthase, bacteria type: I6I69_04065.
10) 3-Oxooctanoyl-[acp] => (3R)-3-Hydroxyoctanoyl-[acyl-carrier protein]. (3R)-3-Hydroxyoctanoyl-[acyl-carrier protein] + NADP+ <=> 3-Oxooctanoyl-[acp] + NADPH + H+ (R04536, EC 1.1.1.100, 2.3.1.-). Catalysed by 3-oxoacyl-[acyl-carrier protein] reductase: I6I69_06660; fatty acid synthase, bacteria type: I6I69_04065.
11) (3R)-3-Hydroxyoctanoyl-[acyl-carrier protein] => trans-Oct-2-enoyl-[acp]. (3R)-3-Hydroxyoctanoyl-[acyl-carrier protein] <=> trans-Oct-2-enoyl-[acp] + H2O (R04537, EC 2.3.1.-). Catalysed by fatty acid synthase, bacteria type: I6I69_04065.
12) trans-Oct-2-enoyl-[acp] => Octanoyl-[acp]. Octanoyl-[acp] + NAD+ <=> trans-Oct-2-enoyl-[acp] + NADH + H+ (R04958, EC 2.3.1.-). Catalysed by fatty acid synthase, bacteria type: I6I69_04065.
13) Octanoyl-[acp] + Malonyl-[acyl-carrier protein] => 3-Oxodecanoyl-[acp]. Octanoyl-[acp] + Malonyl-[acyl-carrier protein] <=> 3-Oxodecanoyl-[acp] + CO2 + Acyl-carrier protein (R04960, EC 2.3.1.-). Catalysed by fatty acid synthase, bacteria type: I6I69_04065.
14) 3-Oxodecanoyl-[acp] => (3R)-3-Hydroxydecanoyl-[acyl-carrier protein]. (3R)-3-Hydroxydecanoyl-[acyl-carrier protein] + NADP+ <=> 3-Oxodecanoyl-[acp] + NADPH (R04534, EC 1.1.1.100, 2.3.1.-). Catalysed by 3-oxoacyl-[acyl-carrier protein] reductase: I6I69_06660; fatty acid synthase, bacteria type: I6I69_04065.
15) (3R)-3-Hydroxydecanoyl-[acyl-carrier protein] => trans-Dec-2-enoyl-[acp]. (3R)-3-Hydroxydecanoyl-[acyl-carrier protein] <=> trans-Dec-2-enoyl-[acp] + H2O (R04535, EC 2.3.1.-). Catalysed by fatty acid synthase, bacteria type: I6I69_04065.
16) trans-Dec-2-enoyl-[acp] => Decanoyl-[acp]. Decanoyl-[acp] + NAD+ <=> trans-Dec-2-enoyl-[acp] + NADH + H+ (R04961, EC 2.3.1.-). Catalysed by fatty acid synthase, bacteria type: I6I69_04065.
17) Decanoyl-[acp] + Malonyl-[acyl-carrier protein] => 3-Oxododecanoyl-[acp]. Decanoyl-[acp] + Malonyl-[acyl-carrier protein] <=> 3-Oxododecanoyl-[acp] + CO2 + Acyl-carrier protein (R04963, EC 2.3.1.-). Catalysed by fatty acid synthase, bacteria type: I6I69_04065.
18) 3-Oxododecanoyl-[acp] => (3R)-3-Hydroxydodecanoyl-[acyl-carrier protein]. (3R)-3-Hydroxydodecanoyl-[acyl-carrier protein] + NADP+ <=> 3-Oxododecanoyl-[acp] + NADPH + H+ (R04964, EC 1.1.1.100, 2.3.1.-). Catalysed by 3-oxoacyl-[acyl-carrier protein] reductase: I6I69_06660; fatty acid synthase, bacteria type: I6I69_04065.
19) (3R)-3-Hydroxydodecanoyl-[acyl-carrier protein] => trans-Dodec-2-enoyl-[acp]. (3R)-3-Hydroxydodecanoyl-[acyl-carrier protein] <=> trans-Dodec-2-enoyl-[acp] + H2O (R04965, EC 2.3.1.-). Catalysed by fatty acid synthase, bacteria type: I6I69_04065.
20) trans-Dodec-2-enoyl-[acp] => Dodecanoyl-[acyl-carrier protein]. Dodecanoyl-[acyl-carrier protein] + NAD+ <=> trans-Dodec-2-enoyl-[acp] + NADH + H+ (R04724, EC 2.3.1.-). Catalysed by fatty acid synthase, bacteria type: I6I69_04065.
21) Dodecanoyl-[acyl-carrier protein] + Malonyl-[acyl-carrier protein] => 3-Oxotetradecanoyl-[acp]. Dodecanoyl-[acyl-carrier protein] + Malonyl-[acyl-carrier protein] <=> 3-Oxotetradecanoyl-[acp] + CO2 + Acyl-carrier protein (R04726, EC 2.3.1.-). Catalysed by fatty acid synthase, bacteria type: I6I69_04065.
22) 3-Oxotetradecanoyl-[acp] => (3R)-3-Hydroxytetradecanoyl-[acyl-carrier protein]. (3R)-3-Hydroxytetradecanoyl-[acyl-carrier protein] + NADP+ <=> 3-Oxotetradecanoyl-[acp] + NADPH + H+ (R04566, EC 1.1.1.100, 2.3.1.-). Catalysed by 3-oxoacyl-[acyl-carrier protein] reductase: I6I69_06660; fatty acid synthase, bacteria type: I6I69_04065.
23) (3R)-3-Hydroxytetradecanoyl-[acyl-carrier protein] => trans-Tetradec-2-enoyl-[acp]. (3R)-3-Hydroxytetradecanoyl-[acyl-carrier protein] <=> trans-Tetradec-2-enoyl-[acp] + H2O (R04568, EC 2.3.1.-). Catalysed by fatty acid synthase, bacteria type: I6I69_04065.
24) trans-Tetradec-2-enoyl-[acp] => Tetradecanoyl-[acp]. Tetradecanoyl-[acp] + NAD+ <=> trans-Tetradec-2-enoyl-[acp] + NADH + H+ (R04966, EC 2.3.1.-). Catalysed by fatty acid synthase, bacteria type: I6I69_04065.
25) Tetradecanoyl-[acp] + Malonyl-[acyl-carrier protein] => 3-Oxohexadecanoyl-[acp]. Tetradecanoyl-[acp] + Malonyl-[acyl-carrier protein] <=> 3-Oxohexadecanoyl-[acp] + CO2 + Acyl-carrier protein (R04968, EC 2.3.1.-). Catalysed by fatty acid synthase, bacteria type: I6I69_04065.
26) 3-Oxohexadecanoyl-[acp] => (3R)-3-Hydroxypalmitoyl-[acyl-carrier protein]. (3R)-3-Hydroxypalmitoyl-[acyl-carrier protein] + NADP+ <=> 3-Oxohexadecanoyl-[acp] + NADPH + H+ (R04543, EC 1.1.1.100, 2.3.1.-). Catalysed by 3-oxoacyl-[acyl-carrier protein] reductase: I6I69_06660; fatty acid synthase, bacteria type: I6I69_04065.
27) (3R)-3-Hydroxypalmitoyl-[acyl-carrier protein] => trans-Hexadec-2-enoyl-[acp]. (3R)-3-Hydroxypalmitoyl-[acyl-carrier protein] <=> trans-Hexadec-2-enoyl-[acp] + H2O (R04544, EC 2.3.1.-). Catalysed by fatty acid synthase, bacteria type: I6I69_04065.
28) trans-Hexadec-2-enoyl-[acp] => Hexadecanoyl-[acp]. Hexadecanoyl-[acp] + NAD+ <=> trans-Hexadec-2-enoyl-[acp] + NADH + H+ (R04969, EC 2.3.1.-). Catalysed by fatty acid synthase, bacteria type: I6I69_04065.

beta-Oxidation (module M00087, partly present)
1) Palmitoyl-CoA => trans-Hexadec-2-enoyl-CoA. Palmitoyl-CoA + FAD <=> trans-Hexadec-2-enoyl-CoA + FADH2 (R01279, EC 1.3.3.6). Catalysed by acyl-CoA oxidase: I6I69_06670.
2) trans-Hexadec-2-enoyl-CoA <=> (S)-3-Hydroxyhexadecanoyl-CoA. (S)-3-Hydroxyhexadecanoyl-CoA <=> trans-Hexadec-2-enoyl-CoA + H2O (R04738, EC 4.2.1.17). Catalysed by enoyl-CoA hydratase: I6I69_02300.
3) (S)-3-Hydroxyhexadecanoyl-CoA <=> 3-Oxopalmitoyl-CoA. (S)-3-Hydroxyhexadecanoyl-CoA + NAD+ <=> 3-Oxopalmitoyl-CoA + NADH + H+ (R04737, EC 1.1.1.35). Catalysed by 3-hydroxyacyl-CoA dehydrogenase: I6I69_08410.
4) 3-Oxopalmitoyl-CoA <=> Tetradecanoyl-CoA + Acetyl-CoA. Reaction R03991. No gene is listed for this step.
5) Tetradecanoyl-CoA => trans-Tetradec-2-enoyl-CoA. Tetradecanoyl-CoA + FAD <=> trans-Tetradec-2-enoyl-CoA + FADH2 (R03990, EC 1.3.3.6). Catalysed by acyl-CoA oxidase: I6I69_06670.
6) trans-Tetradec-2-enoyl-CoA <=> (S)-3-Hydroxytetradecanoyl-CoA. (S)-3-Hydroxytetradecanoyl-CoA <=> trans-Tetradec-2-enoyl-CoA + H2O (R04740, EC 4.2.1.17). Catalysed by enoyl-CoA hydratase: I6I69_02300.
7) (S)-3-Hydroxytetradecanoyl-CoA <=> 3-Oxotetradecanoyl-CoA. (S)-3-Hydroxytetradecanoyl-CoA + NAD+ <=> 3-Oxotetradecanoyl-CoA + NADH (R04739, EC 1.1.1.35). Catalysed by 3-hydroxyacyl-CoA dehydrogenase: I6I69_08410.
8) 3-Oxotetradecanoyl-CoA <=> Lauroyl-CoA + Acetyl-CoA. Reaction R03858. No gene is listed for this step.
9) Lauroyl-CoA => 2-trans-Dodecenoyl-CoA. Lauroyl-CoA + FAD <=> 2-trans-Dodecenoyl-CoA + FADH2 (R03857, EC 1.3.3.6). Catalysed by acyl-CoA oxidase: I6I69_06670.
10) 2-trans-Dodecenoyl-CoA <=> (S)-3-Hydroxydodecanoyl-CoA. (S)-3-Hydroxydodecanoyl-CoA <=> 2-trans-Dodecenoyl-CoA + H2O (R04170, EC 4.2.1.17). Catalysed by enoyl-CoA hydratase: I6I69_02300.
11) (S)-3-Hydroxydodecanoyl-CoA <=> 3-Oxododecanoyl-CoA. (S)-3-Hydroxydodecanoyl-CoA + NAD+ <=> 3-Oxododecanoyl-CoA + NADH + H+ (R04741, EC 1.1.1.35). Catalysed by 3-hydroxyacyl-CoA dehydrogenase: I6I69_08410.
12) 3-Oxododecanoyl-CoA <=> Decanoyl-CoA + Acetyl-CoA. Reaction R04742. No gene is listed for this step.
13) Decanoyl-CoA => trans-Dec-2-enoyl-CoA. Decanoyl-CoA + FAD <=> trans-Dec-2-enoyl-CoA + FADH2 (R04754, EC 1.3.3.6). Catalysed by acyl-CoA oxidase: I6I69_06670.
14) trans-Dec-2-enoyl-CoA <=> (S)-Hydroxydecanoyl-CoA. (S)-Hydroxydecanoyl-CoA <=> trans-Dec-2-enoyl-CoA + H2O (R04744, EC 4.2.1.17). Catalysed by enoyl-CoA hydratase: I6I69_02300.
15) (S)-Hydroxydecanoyl-CoA <=> 3-Oxodecanoyl-CoA. (S)-Hydroxydecanoyl-CoA + NAD+ <=> 3-Oxodecanoyl-CoA + NADH + H+ (R04743, EC 1.1.1.35). Catalysed by 3-hydroxyacyl-CoA dehydrogenase: I6I69_08410.
16) 3-Oxodecanoyl-CoA <=> Octanoyl-CoA + Acetyl-CoA. Reaction R03778. No gene is listed for this step.
17) Octanoyl-CoA => trans-Oct-2-enoyl-CoA. Octanoyl-CoA + FAD <=> trans-Oct-2-enoyl-CoA + FADH2 (R03777, EC 1.3.3.6). Catalysed by acyl-CoA oxidase: I6I69_06670.
18) trans-Oct-2-enoyl-CoA <=> (S)-3-Hydroxyoctanoyl-CoA. (S)-3-Hydroxyoctanoyl-CoA <=> trans-Oct-2-enoyl-CoA + H2O (R04746, EC 4.2.1.17). Catalysed by enoyl-CoA hydratase: I6I69_02300.
19) (S)-3-Hydroxyoctanoyl-CoA <=> 3-Oxooctanoyl-CoA. (S)-3-Hydroxyoctanoyl-CoA + NAD+ <=> 3-Oxooctanoyl-CoA + NADH + H+ (R04745, EC 1.1.1.35). Catalysed by 3-hydroxyacyl-CoA dehydrogenase: I6I69_08410.
20) 3-Oxooctanoyl-CoA <=> Hexanoyl-CoA + Acetyl-CoA. Reaction R04747. No gene is listed for this step.
21) Hexanoyl-CoA => trans-Hex-2-enoyl-CoA. Hexanoyl-CoA + FAD <=> trans-Hex-2-enoyl-CoA + FADH2 (R04751, EC 1.3.3.6). Catalysed by acyl-CoA oxidase: I6I69_06670.
22) trans-Hex-2-enoyl-CoA <=> (S)-Hydroxyhexanoyl-CoA. (S)-Hydroxyhexanoyl-CoA <=> trans-Hex-2-enoyl-CoA + H2O (R04749, EC 4.2.1.17). Catalysed by enoyl-CoA hydratase: I6I69_02300.
23) (S)-Hydroxyhexanoyl-CoA <=> 3-Oxohexanoyl-CoA. (S)-Hydroxyhexanoyl-CoA + NAD+ <=> 3-Oxohexanoyl-CoA + NADH + H+ (R04748, EC 1.1.1.35). Catalysed by 3-hydroxyacyl-CoA dehydrogenase: I6I69_08410.
24) 3-Oxohexanoyl-CoA <=> Butanoyl-CoA + Acetyl-CoA. Acetyl-CoA + Butanoyl-CoA <=> CoA + 3-Oxohexanoyl-CoA (R01177, EC 2.3.1.9). Catalysed by acetyl-CoA C-acetyltransferase: I6I69_06665, I6I69_08415.
25) Butanoyl-CoA <=> Crotonoyl-CoA. Butanoyl-CoA + FAD <=> FADH2 + Crotonoyl-CoA (R01175, EC 1.3.3.6). Catalysed by acyl-CoA oxidase: I6I69_06670.
26) Crotonoyl-CoA <=> (S)-3-Hydroxybutanoyl-CoA. (S)-3-Hydroxybutanoyl-CoA <=> Crotonoyl-CoA + H2O (R03026, EC 4.2.1.17). Catalysed by enoyl-CoA hydratase: I6I69_02300.
27) (S)-3-Hydroxybutanoyl-CoA <=> Acetoacetyl-CoA. (S)-3-Hydroxybutanoyl-CoA + NAD+ <=> Acetoacetyl-CoA + NADH + H+ (R01975, EC 1.1.1.35). Catalysed by 3-hydroxyacyl-CoA dehydrogenase: I6I69_08410.
28) Acetoacetyl-CoA <=> Acetyl-CoA. 2 Acetyl-CoA <=> CoA + Acetoacetyl-CoA (R00238, EC 2.3.1.9). Catalysed by acetyl-CoA C-acetyltransferase: I6I69_06665, I6I69_08415.

Fatty acid biosynthesis, initiation (module M00082, partly present)
1) Acetyl-CoA => Malonyl-CoA. ATP + Acetyl-CoA + HCO3- <=> ADP + Orthophosphate + Malonyl-CoA (R00742, EC 6.4.1.2). Catalysed by acetyl-CoA/propionyl-CoA/long-chain acyl-CoA carboxylase, biotin carboxylase, biotin carboxyl carrier protein: I6I69_02750.
2) Malonyl-CoA => Malonyl-[acyl-carrier protein]. Malonyl-CoA + Acyl-carrier protein <=> CoA + Malonyl-[acyl-carrier protein] (R01626, EC 2.3.1.-). Catalysed by fatty acid synthase, bacteria type: I6I69_04065.
3) From the substrate of step 1: Acetyl-CoA => Acetyl-[acyl-carrier protein]. Acetyl-CoA + Acyl-carrier protein <=> CoA + Acetyl-[acyl-carrier protein] (R01624, EC 2.3.1.-). Catalysed by fatty acid synthase, bacteria type: I6I69_04065.
4) Acetyl-[acyl-carrier protein] + Malonyl-[acyl-carrier protein] => Acetoacetyl-[acp]. Reaction R04355 (I6I69_04065), as in step 1 of module M00083.

Further reactions
- (6Z,9Z,12Z,15Z,18Z,21Z)-Tetracosahexaenoyl-CoA => (2E,6Z,9Z,12Z,15Z,18Z,21Z)-Tetracosaheptaenoyl-CoA. (6Z,9Z,12Z,15Z,18Z,21Z)-Tetracosahexaenoyl-CoA + Oxygen <=> (2E,6Z,9Z,12Z,15Z,18Z,21Z)-Tetracosaheptaenoyl-CoA + Hydrogen peroxide (R07934, EC 1.3.3.6). Catalysed by acyl-CoA oxidase: I6I69_06670.
- (6Z,9Z,12Z,15Z,18Z)-Tetracosapentaenoyl-CoA => (2E,6Z,9Z,12Z,15Z,18Z)-Tetracosahexaenoyl-CoA. (6Z,9Z,12Z,15Z,18Z)-Tetracosapentaenoyl-CoA + Oxygen <=> (2E,6Z,9Z,12Z,15Z,18Z)-Tetracosahexaenoyl-CoA + Hydrogen peroxide (R07950, EC 1.3.3.6). Catalysed by acyl-CoA oxidase: I6I69_06670.
- Hexadecanoic acid => Palmitoyl-CoA. ATP + Hexadecanoic acid + CoA <=> AMP + Palmitoyl-CoA + Diphosphate (R01280, EC 6.2.1.3). Catalysed by long-chain-fatty-acid---CoA ligase: I6I69_02505, I6I69_04010, I6I69_04020, I6I69_04025.
- Hexadecanoyl-[acp] => 3-Oxostearoyl-[acp]. Hexadecanoyl-[acp] + Malonyl-[acyl-carrier protein] <=> 3-Oxostearoyl-[acp] + Acyl-carrier protein + CO2 (R07762, EC 2.3.1.-). Catalysed by fatty acid synthase, bacteria type: I6I69_04065.
- 3-Oxostearoyl-[acp] => (3R)-3-Hydroxyoctadecanoyl-[acyl-carrier protein]. 3-Oxostearoyl-[acp] + NADPH + H+ <=> (3R)-3-Hydroxyoctadecanoyl-[acyl-carrier protein] + NADP+ (R07763, EC 1.1.1.100, 2.3.1.-). Catalysed by 3-oxoacyl-[acyl-carrier protein] reductase: I6I69_06660; fatty acid synthase, bacteria type: I6I69_04065.
- (3R)-3-Hydroxyoctadecanoyl-[acyl-carrier protein] => (2E)-Octadecenoyl-[acp]. (3R)-3-Hydroxyoctadecanoyl-[acyl-carrier protein] <=> (2E)-Octadecenoyl-[acp] + H2O (R07764, EC 2.3.1.-). Catalysed by fatty acid synthase, bacteria type: I6I69_04065.
- (2E)-Octadecenoyl-[acp] => Octadecanoyl-[acyl-carrier protein]. (2E)-Octadecenoyl-[acp] + NADH + H+ <=> Octadecanoyl-[acyl-carrier protein] + NAD+ (R07765, EC 2.3.1.-). Catalysed by fatty acid synthase, bacteria type: I6I69_04065.
- Hexadecanoyl-[acp] => Palmitoyl-CoA. Hexadecanoyl-[acp] + CoA <=> Palmitoyl-CoA + Acyl-carrier protein (R10700, EC 2.3.1.-). Catalysed by fatty acid synthase, bacteria type: I6I69_04065.

Modules complete in this genome
- beta-Oxidation, acyl-CoA synthesis (M00086)
- Fatty acid biosynthesis, elongation (M00083)
